Path2Models BMID000000142273: Aminobenzoate degradation
Organism: Escherichia coli (strain ATCC 9637 / CCM 2024 / DSM 1116 / NCIMB 8666 / NRRL B-766 / W)
6 reactions and 12 genes.
The model assigns no subsystems; reactions are grouped by the KEGG pathway of their KEGG reaction, so a group may be only a fragment of its pathway. Arrows are two-way because the pipeline did not curate directions.

1. (S)-3-Hydroxybutanoyl-CoA hydro-lyase, EC 4.2.1.-, 4.2.1.116, 4.2.1.17, 4.2.1.55
   H2O + crotonoyl-CoA(4-) <=> (S)-3-hydroxybutanoyl-CoA(4-)  (intracellular)
   Genes: ECW_m1527 or ECW_m2529 or ECW_m4146

2. 4-Nitrophenyl phosphate phosphohydrolase, EC 3.1.3.1, 3.1.3.2, 3.1.3.41
   H2O + 4-nitrophenyl phosphate <=> H(+) + 4-nitrophenolate + phosphate  (intracellular)
   Genes: ECW_m0453 or ECW_m1091 or ECW_m4420

3. Anthranilate,NADH:oxygen oxidoreductase (1,2-hydroxylating, deaminating, decarboxylating), EC 1.14.12.1
   3 H(+) + NADH(2-) + anthranilate + dioxygen <=> CO(2) + NH4(+) + catechol + NAD(+)  (intracellular)
   Genes: ECW_m2766 or ECW_m2768

4. Anthranilate,NADPH:oxygen oxidoreductase (1,2-hydroxylating, deaminating, decarboxylating), EC 1.14.12.1
   3 H(+) + anthranilate + dioxygen + NADPH <=> CO(2) + NH4(+) + catechol + NADP(+)  (intracellular)
   Genes: ECW_m2766 or ECW_m2768

5. 4-hydroxybenzoate carboxy-lyase (phenol-forming), EC 4.1.1.61
   H(+) + 4-hydroxybenzoate <=> CO(2) + phenol  (intracellular)
   Genes: MetaCyc_GJE5_2939_MONOMER or MetaCyc_GJE5_2940_MONOMER or MetaCyc_GJE5_2941_MONOMER

6. Benzoyl phosphate phosphohydrolase, EC 3.6.1.7
   H2O + Benzoyl phosphate <=> 2 H(+) + benzoate + phosphate  (intracellular)
   Genes: ECW_m1078